# Cardiolipin Biosynthesis CL(i-12:0/a-17:0/i-15:0/i-20:0) (SMP0050267, PW051175)

Organism: Homo sapiens
Category: Disease

## Summary
Cardiolipin (CL) is an important component of the inner mitochondrial membrane where it constitutes about 20% of the total lipid composition. It is essential for the optimal function of numerous enzymes that are involved in mitochondrial energy metabolism. (Wikipedia) Cardiolipin biosynthesis occurs mainly in the mitochondria, but there also exists an alternative synthesis route for CDP-diacylglycerol that takes place in the endoplasmic reticulum. This second route may supplement this pathway. All membrane-localized enzymes are coloured dark green in the image. First, dihydroxyacetone phosphate (or glycerone phosphate) from glycolysis is used by the cytosolic enzyme glycerol-3-phosphate dehydrogenase [NAD(+)] to synthesize sn-glycerol 3-phosphate. Second, the mitochondrial outer membrane enzyme glycerol-3-phosphate acyltransferase esterifies an acyl-group to the sn-1 position of sn-glycerol 3-phosphate to form 1-acyl-sn-glycerol 3-phosphate (lysophosphatidic acid or LPA). Third, the enzyme 1-acyl-sn-glycerol-3-phosphate acyltransferase converts LPA into phosphatidic acid (PA or 1,2-diacyl-sn-glycerol 3-phosphate) by esterifying an acyl-group to the sn-2 position of the glycerol backbone. PA is then transferred to the inner mitochondrial membrane to continue cardiolipin synthesis. Fourth, magnesium-dependent phosphatidate cytidylyltransferase catalyzes the conversion of PA into CDP-diacylglycerol. Fifth, CDP-diacylglycerol--glycerol-3-phosphate 3-phosphatidyltransferase synthesizes phosphatidylglycerophosphate (PGP). Sixth, phosphatidylglycerophosphatase and protein-tyrosine phosphatase dephosphorylates PGP to form phosphatidylglycerol (PG). Last, cardiolipin synthase catalyzes the synthesis of cardiolipin by transferring a phosphatidyl group from a second CDP-diacylglycerol to PG. It requires a divalent metal cation cofactor. Newly synthesized cardiolipins undergo remodeling, a process carried out by the enzyme tafazzin. A mutated tafazzin gene disrupts this post-synthetic remodeling and causes Barth syndrome (BTHS), an X-linked human disease (PMID: 16973164). BTHS patients seem to lack acyl specificity and consequently, many potential cardiolipin species can exist (PMID: 16226238).

## Reactions and transport
1. NADH + Dihydroxyacetone phosphate + Hydrogen Ion => NAD + Glycerol 3-phosphate; catalyst: Glycerol-3-phosphate dehydrogenase [NAD(+)], cytoplasmic (GPD1)
2. Isododecanoyl-CoA + Glycerol 3-phosphate => Coenzyme A + LPA(i-12:0/0:0); catalyst: Glycerol-3-phosphate acyltransferase 1, mitochondrial (GPAM)
3. LPA(i-12:0/0:0) + Anteisoheptadecanoyl-CoA => Coenzyme A + PA(i-12:0/a-17:0); catalyst: 1-acyl-sn-glycerol-3-phosphate acyltransferase epsilon (AGPAT5)
4. Cytidine triphosphate + PA(i-12:0/a-17:0) => CDP-DG(i-12:0/a-17:0) + Pyrophosphate; catalyst: Phosphatidate cytidylyltransferase 2 (CDS2); EC 2.7.7.41
5. CDP-DG(i-12:0/a-17:0) + Glycerol 3-phosphate => Cytidine monophosphate + PGP(i-12:0/a-17:0); catalyst: CDP-diacylglycerol--glycerol-3-phosphate 3-phosphatidyltransferase, mitochondrial (PGS1); EC 2.7.8.5
6. Water + PGP(i-12:0/a-17:0) => Phosphate + PG(i-12:0/a-17:0); catalyst: Phosphatidylglycerophosphatase and protein-tyrosine phosphatase 1 (PTPMT1)
7. CDP-DG(i-15:0/i-20:0) + PG(i-12:0/a-17:0) => Cytidine monophosphate + CL(i-12:0/a-17:0/i-15:0/i-20:0); catalyst: Cardiolipin synthase (CRLS1)

## Linked pathways
Glycolysis via Dihydroxyacetone phosphate

## Proteins
Phosphatidate cytidylyltransferase 2 (CDS2, O95674); Cardiolipin synthase (CRLS1, Q9UJA2); CDP-diacylglycerol--glycerol-3-phosphate 3-phosphatidyltransferase, mitochondrial (PGS1, Q32NB8); Glycerol-3-phosphate acyltransferase 1, mitochondrial (GPAM, Q9HCL2); Glycerol-3-phosphate dehydrogenase [NAD(+)], cytoplasmic (GPD1, P21695); Phosphatidylglycerophosphatase and protein-tyrosine phosphatase 1 (PTPMT1, Q8WUK0); 1-acyl-sn-glycerol-3-phosphate acyltransferase epsilon (AGPAT5, Q9NUQ2)

## Metabolites
Anteisoheptadecanoyl-CoA; CDP-DG(i-12:0/a-17:0); CDP-DG(i-15:0/i-20:0); CL(i-12:0/a-17:0/i-15:0/i-20:0); Coenzyme A; Cytidine monophosphate; Cytidine triphosphate; Dihydroxyacetone phosphate; Glycerol 3-phosphate; Hydrogen Ion; Isododecanoyl-CoA; LPA(i-12:0/0:0); NAD; NADH; PA(i-12:0/a-17:0); PG(i-12:0/a-17:0); PGP(i-12:0/a-17:0); Phosphate; Pyrophosphate; Water

## References
PMID 16678169, PMID 21173190, PMID 22409430, PMID 18238778, PMID 16460752, PMID 24549054, PMID 7772607, PMID 14702039, PMID 17974005